One subsystem of KBase model GCF_000265295.1, a genome-scale metabolic model of Sulfurospirillum barnesii SES-3: 13 reactions and 17 genes.
The model file names no subsystems; reactions are grouped by the subsystem or pathway that their identifiers have in BiGG, VMH, KEGG or MetaCyc, so a group may be only a fragment of its pathway.

reaction | equation | compartment | EC | gene rule | PMID
ATP:L-aspartate 4-phosphotransferase | ATP + L-Aspartate <=> ADP + 4-Phospho-L-aspartate | cytosol | 2.7.2.4 | SULBA_RS07125 | -
L-Aspartate-4-semialdehyde:NADP+ oxidoreductase (phosphorylating) | NADPH + H+ + 4-Phospho-L-aspartate => NADP + Phosphate + L-Aspartate4-semialdehyde | cytosol | 1.2.1.11 | SULBA_RS01685 | -
L-Homoserine:NAD+ oxidoreductase | NAD + L-Homoserine <=> NADH + H+ + L-Aspartate4-semialdehyde | cytosol | 1.1.1.3 | SULBA_RS00925 | -
L-Homoserine:NADP+ oxidoreductase | NADP + L-Homoserine <=> NADPH + H+ + L-Aspartate4-semialdehyde | cytosol | 1.1.1.3 | SULBA_RS00925 | -
ATP:(R)-glycerate 3-phosphotransferase | ATP + Glycerate <=> ADP + H+ + 3-Phosphoglycerate | cytosol | 2.7.1.31 | SULBA_RS12415 | -
3-Phospho-D-glycerate:NAD+ 2-oxidoreductase | NAD + 3-Phosphoglycerate <=> NADH + H+ + 3-Phosphonooxypyruvate | cytosol | 1.1.1.95 | SULBA_RS03325 and SULBA_RS00595 and SULBA_RS00115 and SULBA_RS05175 | -
3-Phosphoserine:2-oxoglutarate aminotransferase | 2-Oxoglutarate + phosphoserine <=> L-Glutamate + 3-Phosphonooxypyruvate | cytosol | 2.6.1.52 | SULBA_RS10100 | -
5,10-Methylenetetrahydrofolate:glycine hydroxymethyltransferase | H2O + Glycine + 5-10-Methylenetetrahydrofolate <=> L-Serine + Tetrahydrofolate | cytosol | 2.1.2.1 | SULBA_RS03140 | -
L-serine hydro-lyase [adding 1-C-(indol-3-yl)glycerol 3-phosphate; L-tryptophan and glyceraldehyde-3-phosphate-forming] | L-Serine + Indoleglycerol phosphate => H2O + L-Tryptophan + Glyceraldehyde3-phosphate | cytosol | 4.2.1.20 | SULBA_RS02235 and SULBA_RS04425 | -
ATP:L-homoserine O-phosphotransferase | ATP + L-Homoserine <=> ADP + H+ + O-Phospho-L-homoserine | cytosol | 2.7.1.39 | SULBA_RS01310 and SULBA_RS10540 | -
O-phospho-L-homoserine phosphate-lyase (adding water;L-threonine-forming) | H2O + O-Phospho-L-homoserine => Phosphate + L-Threonine | cytosol | 4.2.3.1, 4.2.99.2 | SULBA_RS07005 | -
L-threonine ammonia-lyase (2-oxobutanoate-forming) | L-Threonine => NH3 + 2-Oxobutyrate | cytosol | 4.3.1.19 | SULBA_RS06320 | -
O-phospho-L-serine phosphohydrolase | H2O + phosphoserine => Phosphate + L-Serine | cytosol | 3.1.3.3 | SULBA_RS01120 | -

Genes: SULBA_RS07125, SULBA_RS12415, SULBA_RS03140, SULBA_RS00925, SULBA_RS01685, SULBA_RS06320, SULBA_RS01310, SULBA_RS10540, SULBA_RS01120, SULBA_RS07005, SULBA_RS03325, SULBA_RS00595, SULBA_RS00115, SULBA_RS05175, SULBA_RS02235, SULBA_RS04425, SULBA_RS10100

Subsystem: Glycine, serine and threonine metabolism